# C5-Branched dibasic acid metabolism - Salmonella enterica subsp. enterica serovar Newport SL254
KEGG pathway see00660
Organism: Salmonella enterica subsp. enterica serovar Newport SL254 (Prokaryotes > Bacteria > Enterobacteria > Salmonella)
Derived from the reference map by orthology, which does not show that the pathway is active here.
Class: Metabolism > Carbohydrate metabolism

Isoleucine biosynthesis, pyruvate => 2-oxobutanoate (module M00535, partly present)
(1) Pyruvate => (R)-2-Methylmalate. Reaction R07399. No gene is listed for this step.
(2) (R)-2-Methylmalate <=> 2-Methylmaleate. (R)-2-Methylmalate <=> 2-Methylmaleate + H2O (R03896, EC 4.2.1.35). Catalysed by 3-isopropylmalate/(R)-2-methylmalate dehydratase large subunit: leuC (SNSL254_A0123), leuC (SNSL254_A0370); 3-isopropylmalate/(R)-2-methylmalate dehydratase small subunit: leuD (SNSL254_A0122), leuD (SNSL254_A0371).
(3) 2-Methylmaleate <=> D-erythro-3-Methylmalate. 2-Methylmaleate + H2O <=> D-erythro-3-Methylmalate (R03898, EC 4.2.1.35). Catalysed by 3-isopropylmalate/(R)-2-methylmalate dehydratase large subunit: leuC; 3-isopropylmalate/(R)-2-methylmalate dehydratase small subunit: leuD.
(4) D-erythro-3-Methylmalate <=> 2-Oxobutanoate. 2-Oxobutanoate + CO2 + NADH + H+ <=> D-erythro-3-Methylmalate + NAD+ (R00994, EC 1.1.1.85). Catalysed by 3-isopropylmalate dehydrogenase: leuB (SNSL254_A0124).

Further reactions
Pyruvate => (S)-2-Acetolactate. (S)-2-Acetolactate + CO2 <=> 2 Pyruvate (R00226, EC 2.2.1.6). Catalysed by acetolactate synthase I/II/III large subunit: ilvB (SNSL254_A0128), ilvB (SNSL254_A4077), ilvG (SNSL254_A4183); acetolactate synthase I/III small subunit: ilvH (SNSL254_A0129), ilvN (SNSL254_A4076); acetolactate synthase II small subunit: ilvM (SNSL254_A4184).
Itaconate <=> Itaconyl-CoA. ATP + Itaconate + CoA <=> ADP + Orthophosphate + Itaconyl-CoA (R02404, EC 6.2.1.5). Catalysed by succinyl-CoA synthetase alpha subunit: SNSL254_A0798; succinyl-CoA synthetase beta subunit: sucC (SNSL254_A0797).
(3S)-Citramalyl-CoA <=> Pyruvate. (3S)-Citramalyl-CoA <=> Acetyl-CoA + Pyruvate (R00237, EC 4.1.3.25). Catalysed by (S)-citramalyl-CoA lyase: SNSL254_A3369.
(3S)-Citramalyl-CoA <=> Itaconyl-CoA. (3S)-Citramalyl-CoA <=> Itaconyl-CoA + H2O (R02491, EC 4.2.1.56). Catalysed by itaconyl-CoA hydratase: SNSL254_A3368.

Other genes on the map
SNSL254_A3367: 4-hydroxybutyrate coenzyme
